Pathway: Butanoate metabolism - Achromobacter xylosoxidans NH44784-1996
KEGG pathway axo00650
Organism: Achromobacter xylosoxidans NH44784-1996 (Prokaryotes > Bacteria > Betaproteobacteria > Achromobacter)
The steps and any description are KEGG's general ones. This genome's genes are matched to them by orthology.
Class: Metabolism > Carbohydrate metabolism

GABA (gamma-Aminobutyrate) shunt (module M00027, partly present):
1. L-Glutamate => 4-Aminobutanoate. Reaction R00261. No gene is listed for this step.
2. 4-Aminobutanoate <=> Succinate semialdehyde. 4-Aminobutanoate + 2-Oxoglutarate <=> Succinate semialdehyde + L-Glutamate (R01648, EC 2.6.1.19). Catalysed by 4-aminobutyrate aminotransferase: NH44784_060811.
3. Succinate semialdehyde => Succinate. Succinate semialdehyde + NAD+ + H2O <=> Succinate + NADH + H+ (R00713, EC 1.2.1.16). Catalysed by succinate-semialdehyde dehydrogenase / glutarate-semialdehyde dehydrogenase: NH44784_022961, NH44784_060821. Alternatively: Succinate semialdehyde + NADP+ + H2O <=> Succinate + NADPH + H+ (R00714, EC 1.2.1.16, 1.2.1.79). Catalysed by succinate-semialdehyde dehydrogenase / glutarate-semialdehyde dehydrogenase: NH44784_022961, NH44784_060821.

Ketone body biosynthesis, acetyl-CoA => acetoacetate/3-hydroxybutyrate/acetone (module M00088, partly present):
1. Acetyl-CoA <=> Acetoacetyl-CoA. 2 Acetyl-CoA <=> CoA + Acetoacetyl-CoA (R00238, EC 2.3.1.9). Catalysed by acetyl-CoA C-acetyltransferase: NH44784_020831, NH44784_041231, NH44784_058141, NH44784_058211, NH44784_061091, NH44784_063941.
2. Acetoacetyl-CoA + Acetyl-CoA => (S)-3-Hydroxy-3-methylglutaryl-CoA. Reaction R01978. No gene is listed for this step.
3. (S)-3-Hydroxy-3-methylglutaryl-CoA => Acetoacetate + Acetyl-CoA. (S)-3-Hydroxy-3-methylglutaryl-CoA <=> Acetyl-CoA + Acetoacetate (R01360, EC 4.1.3.4). Catalysed by hydroxymethylglutaryl-CoA lyase: NH44784_025541, NH44784_028291, NH44784_035321.
4. Acetoacetate <=> (R)-3-Hydroxybutanoate. (R)-3-Hydroxybutanoate + NAD+ <=> Acetoacetate + NADH + H+ (R01361, EC 1.1.1.30). Catalysed by 3-hydroxybutyrate dehydrogenase: NH44784_007551, NH44784_024621.
5. From the product of step 3: Acetoacetate => Acetone. Reaction R01366. No gene is listed for this step.

Further reactions:
- Acetoacetate <=> Acetoacetyl-CoA. Succinyl-CoA + Acetoacetate <=> Succinate + Acetoacetyl-CoA (R00410, EC 2.8.3.5). Catalysed by 3-oxoacid CoA-transferase subunit A: NH44784_004831; 3-oxoacid CoA-transferase subunit B: NH44784_004821.
- Succinate <=> Fumarate. Quinone + Succinate <=> Hydroquinone + Fumarate (R02164, EC 1.3.5.1). Catalysed by succinate dehydrogenase flavoprotein subunit: NH44784_004481; succinate dehydrogenase iron-sulfur subunit: NH44784_004471; succinate dehydrogenase cytochrome b subunit: NH44784_004501; succinate dehydrogenase membrane anchor subunit: NH44784_004491.
- (R)-Malate <=> Pyruvate. (R)-Malate + NAD+ <=> Pyruvate + CO2 + NADH + H+ (R00215, EC 1.1.1.83). Catalysed by tartrate dehydrogenase/decarboxylase / D-malate dehydrogenase: NH44784_036951, NH44784_063591.
- Pyruvate => (S)-2-Acetolactate. (S)-2-Acetolactate + CO2 <=> 2 Pyruvate (R00226, EC 2.2.1.6). Catalysed by acetolactate synthase I/II/III large subunit: NH44784_007521, NH44784_013281, NH44784_021401, NH44784_031171, NH44784_035031, NH44784_035201, NH44784_038821, NH44784_050111; acetolactate synthase I/III small subunit: NH44784_007511.
- Butanoyl-CoA => Crotonoyl-CoA. Butanoyl-CoA + FAD <=> FADH2 + Crotonoyl-CoA (R01175, EC 1.3.8.1). Catalysed by butyryl-CoA dehydrogenase: NH44784_044311.
- Crotonoyl-CoA => Butanoyl-CoA. Butanoyl-CoA + NAD+ <=> Crotonoyl-CoA + NADH + H+ (R01171, EC 1.3.1.44). Catalysed by enoyl-[acyl-carrier protein] reductase / trans-2-enoyl-CoA reductase (NAD+): NH44784_044951.
- Crotonoyl-CoA <=> (S)-3-Hydroxybutanoyl-CoA. (S)-3-Hydroxybutanoyl-CoA <=> Crotonoyl-CoA + H2O (R03026, EC 4.2.1.150, 4.2.1.17). Catalysed by enoyl-CoA hydratase: NH44784_018051; short-chain-enoyl-CoA hydratase: NH44784_035301, NH44784_036161, NH44784_040911; 3-hydroxyacyl-CoA dehydrogenase / enoyl-CoA hydratase / 3-hydroxybutyryl-CoA epimerase: NH44784_061101.
- (S)-3-Hydroxybutanoyl-CoA <=> Acetoacetyl-CoA. (S)-3-Hydroxybutanoyl-CoA + NAD+ <=> Acetoacetyl-CoA + NADH + H+ (R01975, EC 1.1.1.35). Catalysed by 3-hydroxyacyl-CoA dehydrogenase / enoyl-CoA hydratase / 3-hydroxybutyryl-CoA epimerase: NH44784_061101; 3-hydroxyacyl-CoA dehydrogenase: NH44784_051731, NH44784_061121.
- (S)-3-Hydroxybutanoyl-CoA <=> Acetoacetyl-CoA. (S)-3-Hydroxybutanoyl-CoA + NADP+ <=> Acetoacetyl-CoA + NADPH + H+ (R01976, EC 1.1.1.157). Catalysed by 3-hydroxybutyryl-CoA dehydrogenase: NH44784_017631, NH44784_026891, NH44784_036121, NH44784_036131, NH44784_040771, NH44784_057831.
- (S)-3-Hydroxybutanoyl-CoA <=> (R)-3-Hydroxybutanoyl-CoA (R03276, EC 5.1.2.3). Catalysed by 3-hydroxyacyl-CoA dehydrogenase / enoyl-CoA hydratase / 3-hydroxybutyryl-CoA epimerase: NH44784_061101.
- (R)-3-Hydroxybutanoyl-CoA <=> Acetoacetyl-CoA. (R)-3-Hydroxybutanoyl-CoA + NADP+ <=> Acetoacetyl-CoA + NADPH + H+ (R01977, EC 1.1.1.36). Catalysed by acetoacetyl-CoA reductase: NH44784_004141, NH44784_006591, NH44784_028891.
- (R)-3-Hydroxybutanoyl-CoA <=> Poly-beta-hydroxybutyrate. n (R)-3-Hydroxybutanoyl-CoA <=> Poly-beta-hydroxybutyrate + n CoA (R04254, EC 2.3.1.304). Catalysed by poly[(R)-3-hydroxyalkanoate] polymerase subunit PhaC: NH44784_004151, NH44784_028951.
- Poly-beta-hydroxybutyrate <=> (R)-3-((R)-3-Hydroxybutanoyloxy)butanoate. Poly-beta-hydroxybutyrate + H2O <=> Poly[(R)-3-hydroxybutanoate]x + (R)-3-((R)-3-Hydroxybutanoyloxy)butanoate (R05118, EC 3.1.1.75). Catalysed by poly(3-hydroxybutyrate) depolymerase: NH44784_005571.
- Maleic acid <=> Fumarate (R01087, EC 5.2.1.1). Catalysed by maleate isomerase: NH44784_018121.
- 2-Hydroxyglutarate <=> 2-Hydroxyglutaryl-CoA. Acetyl-CoA + 2-Hydroxyglutarate <=> Acetate + 2-Hydroxyglutaryl-CoA (R04000, EC 2.8.3.12). Catalysed by glutaconate CoA-transferase, subunit A: NH44784_061261; glutaconate CoA-transferase, subunit B: NH44784_061251.
- Succinyl-CoA <=> Succinate. Succinyl-CoA + Acetate <=> Acetyl-CoA + Succinate (R10343, EC 2.8.3.18). Catalysed by succinyl-CoA:acetate CoA-transferase: NH44784_036741.

Compounds on the reference map, across all species:
Pyruvate; Acetyl-CoA; L-Glutamate; 2-Oxoglutarate; Succinate; Succinyl-CoA; Fumarate; Methanol; Butanoyl-CoA; Acetoacetate; Acetone; Succinate semialdehyde; Butanoic acid; Acetoacetyl-CoA; 4-Aminobutanoate; (S)-3-Hydroxy-3-methylglutaryl-CoA; (R)-Malate; Diacetyl; (R)-Acetoin; Crotonoyl-CoA; 4-Hydroxybutanoic acid; (R)-3-Hydroxybutanoate; (S)-3-Hydroxybutanoyl-CoA; Maleic acid; Butanal; (S)-Acetoin; Propan-2-ol; Vinylacetyl-CoA; Glutaconyl-1-CoA; Butanoylphosphate; 2-Hydroxyglutarate; (R,R)-Butane-2,3-diol; (S,S)-Butane-2,3-diol; 2-Hydroxyglutaryl-CoA; (R)-3-Hydroxybutanoyl-CoA; (R)-3-((R)-3-Hydroxybutanoyloxy)butanoate; (S)-2-Acetolactate; 1-Butanol; Poly-beta-hydroxybutyrate; 3-Butynoate; 3-Butyn-1-al; 3-Butyn-1-ol; 4-Hydroxybutyryl-CoA; Methyl acetate; meso-2,3-Butanediol; Propane; Butane

Related pathways:
- Glycolysis / Gluconeogenesis; Citrate cycle (TCA cycle); Alanine, aspartate and glutamate metabolism; Arginine and proline metabolism; Pyruvate metabolism; Vitamin B6 metabolism
